A KEGG organism pathway
Organism: Bacillus toyonensis (Prokaryotes > Bacteria > Bacilli > Bacillus) (part 8 of 8)
Genes are placed on KEGG's reference pathway by orthology. The organism may not use every step.

Further reactions:
- Cys-Gly <=> Glycine + L-Cysteine. Cys-Gly + H2O <=> L-Cysteine + Glycine (R00899, EC 3.4.11.1). Catalysed by leucyl aminopeptidase: Btoyo_2167.
- R-S-Cysteinylglycine <=> S-Substituted L-cysteine. R-S-Cysteinylglycine + H2O <=> S-Substituted L-cysteine + Glycine (R04951, EC 3.4.11.1). Catalysed by leucyl aminopeptidase: Btoyo_2167.
- Glutathione disulfide <=> Glutathione. Hydrogen peroxide + 2 Glutathione <=> Glutathione disulfide + 2 H2O (R00274, EC 1.11.1.9). Catalysed by glutathione peroxidase: Btoyo_4693.
- L-Fuculose 1-phosphate <=> Glycerone phosphate. L-Fuculose 1-phosphate <=> Glycerone phosphate + (S)-Lactaldehyde (R02262, EC 4.1.2.17). Catalysed by L-fuculose-phosphate aldolase: Btoyo_3062.
- L-Fucose <=> L-Fucono-1,5-lactone. L-Fucose + NAD+ <=> L-Fucono-1,5-lactone + NADH + H+ (R08926, EC 1.1.1.122). Catalysed by D-threo-aldose 1-dehydrogenase: Btoyo_0627.
- Nitroalkane <=> Nitrite. Ethylnitronate + Oxygen + Reduced FMN <=> Acetaldehyde + Nitrite + FMN + H2O (R00025, EC 1.13.12.16). Catalysed by nitronate monooxygenase: Btoyo_4012.
- Peptide <=> L-Proline. Peptide + H2O <=> L-Proline + Peptide (R00135, EC 3.4.11.5). Catalysed by proline iminopeptidase: Btoyo_1904, Btoyo_4804.
- L-Asparagine <=> L-Aspartate. ATP + L-Aspartate + Ammonia <=> AMP + Diphosphate + L-Asparagine (R00483, EC 6.3.1.1). Catalysed by aspartate--ammonia ligase: Btoyo_4378.
- L-Asparagine <=> L-Aspartate. L-Asparagine + H2O <=> L-Aspartate + Ammonia (R00485, EC 3.5.1.1). Catalysed by L-asparaginase: Btoyo_4134.
- L-Asparagine <=> L-Aspartate. ATP + L-Aspartate + L-Glutamine + H2O <=> AMP + Diphosphate + L-Asparagine + L-Glutamate (R00578, EC 6.3.5.4). Catalysed by asparagine synthase (glutamine-hydrolysing): Btoyo_0904, Btoyo_3793, Btoyo_4330, Btoyo_4834.
- ITP <=> IDP. ITP + H2O <=> IDP + Orthophosphate (R00719, EC 3.6.1.73). Catalysed by inosine/xanthosine triphosphatase: Btoyo_1933.
- ITP <=> IMP. ITP + H2O <=> IMP + Diphosphate (R00720, EC 3.6.1.66). Catalysed by XTP/dITP diphosphohydrolase: Btoyo_1721.
- ITP <=> IDP. ATP + IDP <=> ADP + ITP (R00722, EC 2.7.4.6). Catalysed by nucleoside-diphosphate kinase: Btoyo_4152.
- Ethanol <=> Acetaldehyde. Ethanol + NAD+ <=> Acetaldehyde + NADH + H+ (R00754, EC 1.1.1.1). Catalysed by alcohol dehydrogenase: Btoyo_0721, Btoyo_4810; acetaldehyde dehydrogenase / alcohol dehydrogenase: Alcohol dehydrogenase; alcohol dehydrogenase, propanol-preferring: Btoyo_4848.
- D-Ribose <=> D-Ribose 5-phosphate. ATP + D-Ribose <=> ADP + D-Ribose 5-phosphate (R01051, EC 2.7.1.15). Catalysed by ribokinase: Btoyo_3338.
- ADP-ribose <=> D-Ribose 5-phosphate. ADP-ribose + H2O <=> AMP + D-Ribose 5-phosphate (R01054, EC 3.6.1.13, 3.6.1.-). Catalysed by ADP-ribose diphosphatase: Btoyo_1340.
- Butanal <=> Butanoyl-CoA. Butanal + CoA + NAD+ <=> Butanoyl-CoA + NADH + H+ (R01172, EC 1.2.1.10). Catalysed by acetaldehyde dehydrogenase / alcohol dehydrogenase: Alcohol dehydrogenase.
- Butanoylphosphate <=> Butanoyl-CoA. Butanoyl-CoA + Orthophosphate <=> CoA + Butanoylphosphate (R01174, EC 2.3.1.19). Catalysed by phosphate butyryltransferase: Btoyo_1408.
- O-Acetyl-L-homoserine <=> L-Homocysteine. O-Acetyl-L-homoserine + Hydrogen sulfide <=> L-Homocysteine + Acetate (R01287, EC 2.5.1.49). Catalysed by O-acetylhomoserine (thiol)-lyase: Btoyo_2602.
- 2-Oxosuccinamate <=> Oxaloacetate. 2-Oxosuccinamate + H2O <=> Oxaloacetate + Ammonia (R00348, EC 3.5.1.3). Catalysed by omega-amidase: Btoyo_1279.
- Acyl-[acyl-carrier protein] <=> trans-2,3-Dehydroacyl-[acyl-carrier protein]. Acyl-[acyl-carrier protein] + NADP+ <=> trans-2,3-Dehydroacyl-[acyl-carrier protein] + NADPH + H+ (R01404, EC 1.3.1.10). Catalysed by enoyl-[acyl-carrier protein] reductase I: Btoyo_3856.
- Cob(I)alamin <=> Cobamide coenzyme. ATP + Cob(I)alamin <=> Triphosphate + Cobamide coenzyme (R01492, EC 2.5.1.17). Catalysed by cob(I)alamin adenosyltransferase: Btoyo_4117.
- Deoxycytidine <=> dCMP. dCMP + H2O <=> Deoxycytidine + Orthophosphate (R01664, EC 3.1.3.5). Catalysed by 5'-nucleotidase: Btoyo_1345; 5'-nucleotidase / UDP-sugar diphosphatase: Btoyo_0389.
- Deoxycytidine <=> dCMP. ATP + Deoxycytidine <=> ADP + dCMP (R01666, EC 2.7.1.74). Catalysed by deoxyadenosine/deoxycytidine kinase: Btoyo_2708.
- Butanoylphosphate <=> Butanoic acid. ATP + Butanoic acid <=> ADP + Butanoylphosphate (R01688, EC 2.7.2.7). Catalysed by butyrate kinase: Btoyo_1406.
- Butanoic acid <=> Butanoyl-CoA. Butanoyl-CoA + Acetate <=> Butanoic acid + Acetyl-CoA (R01179, EC 2.8.3.8). Catalysed by acetate CoA/acetoacetate CoA-transferase alpha subunit: Btoyo_4878; acetate CoA/acetoacetate CoA-transferase beta subunit: Btoyo_4879.
- (R)-S-Lactoylglutathione <=> (R)-Lactate. (R)-S-Lactoylglutathione + H2O <=> Glutathione + (R)-Lactate (R01736, EC 3.1.2.6). Catalysed by hydroxyacylglutathione hydrolase: Btoyo_1504.
- 2-Keto-D-gluconic acid <=> D-Gluconic acid. D-Gluconic acid + NADP+ <=> 2-Keto-D-gluconic acid + NADPH + H+ (R01739, EC 1.1.1.215). Catalysed by glyoxylate/hydroxypyruvate/2-ketogluconate reductase: Btoyo_2149.
- O-Acetyl-L-homoserine <=> L-Homoserine. Acetyl-CoA + L-Homoserine <=> CoA + O-Acetyl-L-homoserine (R01776, EC 2.3.1.31). Catalysed by homoserine O-acetyltransferase/O-succinyltransferase: Btoyo_1971; homoserine O-succinyltransferase/O-acetyltransferase: Btoyo_2601.
- O-Acetyl-L-homoserine <=> L-Homocysteine. O-Acetyl-L-homoserine + Thiosulfate + Thioredoxin + H+ <=> L-Homocysteine + Sulfite + Thioredoxin disulfide + Acetate (R02026). Catalysed by cystathionine gamma-synthase: Btoyo_1499; O-acetylhomoserine (thiol)-lyase: Btoyo_2602.
- Imidazole-4-acetaldehyde <=> Imidazole-4-acetate. Imidazole-4-acetaldehyde + NAD+ + H2O <=> Imidazole-4-acetate + NADH + H+ (R04065, EC 1.2.1.3). Catalysed by aldehyde dehydrogenase (NAD+): Btoyo_0116, Btoyo_0767, Btoyo_3622, Btoyo_3925.
- (S)-Lactaldehyde <=> Methylglyoxal. (S)-Lactaldehyde + NADP+ <=> Methylglyoxal + NADPH + H+ (R02260, EC 1.1.1.283). Catalysed by methylglyoxal/glyoxal reductase: Btoyo_1342, Btoyo_2297, Btoyo_2898.
- Nicotinamide-beta-riboside <=> Nicotinamide. Nicotinamide-beta-riboside + Orthophosphate <=> Nicotinamide + alpha-D-Ribose 1-phosphate (R02294, EC 2.4.2.1). Catalysed by purine-nucleoside phosphorylase: Purine nucleoside phosphorylase; purine-nucleoside phosphorylase: Btoyo_4103.
- Nicotinamide-beta-riboside <=> Nicotinamide D-ribonucleotide. Nicotinamide D-ribonucleotide + H2O <=> Nicotinamide-beta-riboside + Orthophosphate (R02323, EC 3.1.3.5). Catalysed by 5'-nucleotidase: Btoyo_1345; 5'-nucleotidase / UDP-sugar diphosphatase: Btoyo_0389.
- Nicotinamide D-ribonucleotide <=> NAD+. ATP + Nicotinamide D-ribonucleotide <=> Diphosphate + NAD+ (R00137, EC 2.7.7.18). Catalysed by nicotinate-nucleotide adenylyltransferase: Btoyo_1572.
- Deoxycytidine <=> Deoxyuridine. Deoxycytidine + H2O <=> Deoxyuridine + Ammonia (R02485, EC 3.5.4.5). Catalysed by cytidine deaminase: Btoyo_1542, Btoyo_4445.
- Deoxyuridine <=> dUMP. ATP + Deoxyuridine <=> ADP + dUMP (R02099, EC 2.7.1.21). Catalysed by thymidine kinase: Btoyo_2533.
- Deoxyuridine <=> dUMP. dUMP + H2O <=> Deoxyuridine + Orthophosphate (R02102, EC 3.1.3.5). Catalysed by 5'-nucleotidase: Btoyo_1345; 5'-nucleotidase / UDP-sugar diphosphatase: Btoyo_0389.
- Deoxyuridine <=> Uracil. Deoxyuridine + Orthophosphate <=> Uracil + 2-Deoxy-D-ribose 1-phosphate (R02484, EC 2.4.2.2, 2.4.2.1). Catalysed by pyrimidine-nucleoside phosphorylase: Btoyo_1331, Btoyo_4444; purine-nucleoside phosphorylase: Purine nucleoside phosphorylase; purine-nucleoside phosphorylase: Btoyo_4103.
- (R)-S-Lactoylglutathione <=> Methylglyoxal. (R)-S-Lactoylglutathione <=> Glutathione + Methylglyoxal (R02530, EC 4.4.1.5). Catalysed by lactoylglutathione lyase: Btoyo_0249, Btoyo_0460, Btoyo_0570, Btoyo_2424, Btoyo_4684.
- beta-D-Fructose 6-phosphate <=> alpha-D-Glucose 6-phosphate. alpha-D-Glucose 6-phosphate <=> beta-D-Fructose 6-phosphate (R02740, EC 5.3.1.9). Catalysed by glucose-6-phosphate isomerase: Btoyo_2144.
- 2-Deoxy-D-ribose 1-phosphate <=> 2-Deoxy-D-ribose 5-phosphate (R02749, EC 5.4.2.7). Catalysed by phosphopentomutase: Btoyo_1333.
- 2-Deoxy-D-ribose 5-phosphate <=> D-Glyceraldehyde 3-phosphate. 2-Deoxy-D-ribose 5-phosphate <=> D-Glyceraldehyde 3-phosphate + Acetaldehyde (R01066, EC 4.1.2.4). Catalysed by deoxyribose-phosphate aldolase: Btoyo_4442.
- 2-Deoxy-D-ribose 5-phosphate <=> Deoxyribose. 2-Deoxy-D-ribose 5-phosphate + ADP <=> Deoxyribose + ATP (R02750, EC 2.7.1.15). Catalysed by ribokinase: Btoyo_3338.
- 3-Oxoacyl-[acyl-carrier protein] <=> (3R)-3-Hydroxyacyl-[acyl-carrier protein]. (3R)-3-Hydroxyacyl-[acyl-carrier protein] + NADP+ <=> 3-Oxoacyl-[acyl-carrier protein] + NADPH + H+ (R02767, EC 1.1.1.100). Catalysed by 3-oxoacyl-[acyl-carrier protein] reductase: Btoyo_0456, Btoyo_0556, Btoyo_0768, Btoyo_1022, Btoyo_1088, Btoyo_1860, Btoyo_2876, Btoyo_4405.
- (3R)-3-Hydroxyacyl-[acyl-carrier protein] <=> trans-2,3-Dehydroacyl-[acyl-carrier protein]. (3R)-3-Hydroxyacyl-[acyl-carrier protein] <=> trans-2,3-Dehydroacyl-[acyl-carrier protein] + H2O (R10208, EC 4.2.1.59). Catalysed by 3-hydroxyacyl-[acyl-carrier-protein] dehydratase: Btoyo_0185, Btoyo_2483.
- UDP-N-acetylmuramoyl-L-alanine <=> UDP-N-acetylmuramoyl-L-alanyl-D-glutamate. ATP + UDP-N-acetylmuramoyl-L-alanine + D-Glutamate <=> ADP + Orthophosphate + UDP-N-acetylmuramoyl-L-alanyl-D-glutamate (R02783, EC 6.3.2.9). Catalysed by UDP-N-acetylmuramoylalanine--D-glutamate ligase: Btoyo_1157.
- UDP-N-acetylmuramoyl-L-alanyl-gamma-D-glutamyl-L-lysine <=> UDPMurNAc(oyl-L-Ala-D-gamma-Glu-L-Lys-D-Ala-D-Ala). ATP + UDP-N-acetylmuramoyl-L-alanyl-gamma-D-glutamyl-L-lysine + D-Alanyl-D-alanine <=> ADP + Orthophosphate + UDPMurNAc(oyl-L-Ala-D-gamma-Glu-L-Lys-D-Ala-D-Ala) (R04573, EC 6.3.2.10). Catalysed by UDP-N-acetylmuramoyl-tripeptide--D-alanyl-D-alanine ligase: Btoyo_2932.
- UDPMurNAc(oyl-L-Ala-D-gamma-Glu-L-Lys-D-Ala-D-Ala) <=> MurAc(oyl-L-Ala-D-gamma-Glu-L-Lys-D-Ala-D-Ala)-diphospho-undecaprenol. UDPMurNAc(oyl-L-Ala-D-gamma-Glu-L-Lys-D-Ala-D-Ala) + di-trans,poly-cis-Undecaprenyl phosphate <=> UMP + MurAc(oyl-L-Ala-D-gamma-Glu-L-Lys-D-Ala-D-Ala)-diphospho-undecaprenol (R05629, EC 2.7.8.13). Catalysed by phospho-N-acetylmuramoyl-pentapeptide-transferase: Btoyo_1158.
- MurAc(oyl-L-Ala-D-gamma-Glu-L-Lys-D-Ala-D-Ala)-diphospho-undecaprenol <=> Undecaprenyl-diphospho-N-acetylmuramoyl-(N-acetylglucosamine)-L-alanyl-gamma-D-glutamyl-L-lysyl-D-alanyl-D-alanine. MurAc(oyl-L-Ala-D-gamma-Glu-L-Lys-D-Ala-D-Ala)-diphospho-undecaprenol + UDP-N-acetyl-alpha-D-glucosamine <=> Undecaprenyl-diphospho-N-acetylmuramoyl-(N-acetylglucosamine)-L-alanyl-gamma-D-glutamyl-L-lysyl-D-alanyl-D-alanine + UDP (R05662, EC 2.4.1.227). Catalysed by UDP-N-acetylglucosamine--N-acetylmuramyl-(pentapeptide) pyrophosphoryl-undecaprenol N-acetylglucosamine transferase: Btoyo_0983, Btoyo_1155, Btoyo_1496.
- XTP <=> Xanthosine 5'-phosphate. XTP + H2O <=> Xanthosine 5'-phosphate + Diphosphate (R02720, EC 3.6.1.66). Catalysed by XTP/dITP diphosphohydrolase: Btoyo_1721.
- Pantetheine <=> Pantetheine 4'-phosphate. ATP + Pantetheine <=> ADP + Pantetheine 4'-phosphate (R02971, EC 2.7.1.33). Catalysed by type III pantothenate kinase: Btoyo_2765; type II pantothenate kinase: Btoyo_0186.
- 3-Mercaptolactate <=> Mercaptopyruvate. 3-Mercaptolactate + NAD+ <=> Mercaptopyruvate + NADH + H+ (R03104, EC 1.1.1.27). Catalysed by L-lactate dehydrogenase: Btoyo_2113, Btoyo_2237, Btoyo_4503.
- UDP-N-acetylmuramoyl-L-alanine <=> UDP-N-acetylmuramate. ATP + UDP-N-acetylmuramate + L-Alanine <=> ADP + Orthophosphate + UDP-N-acetylmuramoyl-L-alanine (R03193, EC 6.3.2.8). Catalysed by UDP-N-acetylmuramate--alanine ligase: Btoyo_1925.
- O-Acetyl-L-homoserine <=> L-Cystathionine. O-Acetyl-L-homoserine + L-Cysteine <=> L-Cystathionine + Acetate (R03217, EC 2.5.1.48). Catalysed by cystathionine gamma-synthase: Btoyo_1499.
- 4-Trimethylammoniobutanal <=> 4-Trimethylammoniobutanoate. 4-Trimethylammoniobutanal + NAD+ + H2O <=> 4-Trimethylammoniobutanoate + NADH + H+ (R03283, EC 1.2.1.3). Catalysed by aldehyde dehydrogenase (NAD+): Btoyo_0116, Btoyo_0767, Btoyo_3622, Btoyo_3925.
- 2',3'-Cyclic AMP <=> 3'-AMP. 2',3'-Cyclic AMP + H2O <=> 3'-AMP (R03537, EC 3.1.4.16). Catalysed by 2',3'-cyclic-nucleotide 2'-phosphodiesterase / 3'-nucleotidase: Btoyo_0030, Btoyo_0892, Btoyo_1368; 2',3'-cyclic-nucleotide 2'-phosphodiesterase: Btoyo_1012.
- 3'-AMP <=> Adenosine. 3'-AMP + H2O <=> Adenosine + Orthophosphate (R01562, EC 3.1.3.6). Catalysed by 2',3'-cyclic-nucleotide 2'-phosphodiesterase / 3'-nucleotidase: Btoyo_0030, Btoyo_0892, Btoyo_1368.
- 2',3'-Cyclic UMP <=> 3'-UMP. 2',3'-Cyclic UMP + H2O <=> 3'-UMP (R03538, EC 3.1.4.16). Catalysed by 2',3'-cyclic-nucleotide 2'-phosphodiesterase / 3'-nucleotidase: Btoyo_0030, Btoyo_0892, Btoyo_1368; 2',3'-cyclic-nucleotide 2'-phosphodiesterase: Btoyo_1012.
- 3'-UMP <=> Uridine. 3'-UMP + H2O <=> Uridine + Orthophosphate (R01877, EC 3.1.3.6). Catalysed by 2',3'-cyclic-nucleotide 2'-phosphodiesterase / 3'-nucleotidase: Btoyo_0030, Btoyo_0892, Btoyo_1368.
- Cyanate <=> Carbamate. Cyanate + H+ + HCO3- <=> CO2 + Carbamate (R03546, EC 4.2.1.104). Catalysed by cyanate lyase: Btoyo_2321.
- Carbamate <=> Carbamoyl phosphate. ATP + Carbamate <=> ADP + Carbamoyl phosphate (R01395, EC 2.7.2.2, 6.3.5.5). Catalysed by carbamate kinase: Btoyo_3089; carbamoyl-phosphate synthase large subunit: Btoyo_0907, Btoyo_1131; carbamoyl-phosphate synthase small subunit: Btoyo_1132.
- D-Allose 6-phosphate <=> D-Allulose 6-phosphate (R09030, EC 5.3.1.6). Catalysed by ribose 5-phosphate isomerase B: Btoyo_2521.
- L-Selenocysteine <=> L-Alanine + Hydrogen selenide. L-Selenocysteine + Reduced acceptor <=> Hydrogen selenide + L-Alanine + Acceptor (R03599, EC 4.4.1.16). Catalysed by cysteine desulfurase / selenocysteine lyase: Btoyo_2222.
- Selenophosphoric acid <=> L-Selenocysteinyl-tRNA(Sec). L-Seryl-tRNA(Sec) + Selenophosphoric acid <=> L-Selenocysteinyl-tRNA(Sec) + Orthophosphate (R08219, EC 2.9.1.1). Catalysed by L-seryl-tRNA(Ser) seleniumtransferase: Btoyo_2089.
- Phylloquinone <=> Phylloquinol. Phylloquinone + NADH + H+ <=> Phylloquinol + NAD+ (R03816, EC 1.6.5.2). Catalysed by NAD(P)H dehydrogenase (quinone): NAD(P)H oxidoreductase YRKL.
- Glutaminyl-tRNA <=> L-Glutamyl-tRNA(Gln). Glutaminyl-tRNA + L-Glutamate + Orthophosphate + ADP <=> L-Glutamyl-tRNA(Gln) + L-Glutamine + ATP + H2O (R03905, EC 6.3.5.7). Catalysed by aspartyl-tRNA(Asn)/glutamyl-tRNA(Gln) amidotransferase subunit A: Btoyo_3033; aspartyl-tRNA(Asn)/glutamyl-tRNA(Gln) amidotransferase subunit B: Btoyo_3034; aspartyl-tRNA(Asn)/glutamyl-tRNA(Gln) amidotransferase subunit C: Btoyo_3032.
- L-Glutamyl-tRNA(Gln) <=> L-Glutamate. ATP + L-Glutamate + tRNA(Gln) <=> AMP + Diphosphate + L-Glutamyl-tRNA(Gln) (R03651, EC 6.1.1.24). Catalysed by nondiscriminating glutamyl-tRNA synthetase: Btoyo_2789.
- 2',3'-Cyclic CMP <=> 3'-CMP. 2',3'-Cyclic CMP + H2O <=> 3'-CMP (R03929, EC 3.1.4.16). Catalysed by 2',3'-cyclic-nucleotide 2'-phosphodiesterase / 3'-nucleotidase: Btoyo_0030, Btoyo_0892, Btoyo_1368; 2',3'-cyclic-nucleotide 2'-phosphodiesterase: Btoyo_1012.
- 3'-CMP <=> Cytidine. 3'-CMP + H2O <=> Cytidine + Orthophosphate (R02370, EC 3.1.3.6). Catalysed by 2',3'-cyclic-nucleotide 2'-phosphodiesterase / 3'-nucleotidase: Btoyo_0030, Btoyo_0892, Btoyo_1368.
- 2-Aminoethylphosphonate <=> Phosphonoacetaldehyde. 2-Aminoethylphosphonate + Pyruvate <=> Phosphonoacetaldehyde + L-Alanine (R04152, EC 2.6.1.37). Catalysed by 2-aminoethylphosphonate-pyruvate transaminase: Btoyo_3966.
- 2-Methylbut-2-enoyl-CoA <=> (S)-2-Methylbutanoyl-CoA. (S)-2-Methylbutanoyl-CoA + Acceptor <=> 2-Methylbut-2-enoyl-CoA + Reduced acceptor (R03172, EC 1.3.8.1). Catalysed by butyryl-CoA dehydrogenase: Btoyo_2543.
- O-1-Alk-1-enyl-2-acyl-sn-glycero-3-phosphoethanolamine <=> 1-Alkenyl-2-acylglycerol. O-1-Alk-1-enyl-2-acyl-sn-glycero-3-phosphoethanolamine + H2O <=> 1-Alkenyl-2-acylglycerol + Ethanolamine phosphate (R07381, EC 3.1.4.3). Catalysed by phospholipase C: Btoyo_3350, Btoyo_4468.
- 5-Hydroxyindoleacetaldehyde <=> 5-Hydroxyindoleacetate. 5-Hydroxyindoleacetaldehyde + NAD+ + H2O <=> 5-Hydroxyindoleacetate + H+ + NADH (R04903, EC 1.2.1.3). Catalysed by aldehyde dehydrogenase (NAD+): Btoyo_0116, Btoyo_0767, Btoyo_3622, Btoyo_3925.
- L-Selenocysteine <=> L-Selenocystathionine. O-Phosphorylhomoserine + L-Selenocysteine <=> L-Selenocystathionine + Orthophosphate (R04944, EC 2.5.1.48). Catalysed by cystathionine gamma-synthase: Btoyo_1499.
- L-Selenocystathionine <=> Selenohomocysteine. L-Selenocystathionine + H2O <=> Selenohomocysteine + Ammonia + Pyruvate (R04941, EC 4.4.1.13). Catalysed by cysteine-S-conjugate beta-lyase: Btoyo_1500; cysteine-S-conjugate beta-lyase: Btoyo_2152.
- Selenohomocysteine <=> L-Selenomethionine. Selenohomocysteine + 5-Methyltetrahydropteroyltri-L-glutamate <=> L-Selenomethionine + Tetrahydropteroyltri-L-glutamate (R09365, EC 2.1.1.13, 2.1.1.14). Catalysed by 5-methyltetrahydrofolate--homocysteine methyltransferase: Btoyo_1497; 5-methyltetrahydropteroyltriglutamate--homocysteine methyltransferase: Btoyo_1246; methionine synthase / methylenetetrahydrofolate reductase (NADH): Btoyo_1498.
- L-Selenomethionine <=> Methaneselenol. L-Selenomethionine + H2O <=> Methaneselenol + Ammonia + 2-Oxobutanoate (R04770, EC 4.4.1.11). Catalysed by methionine-gamma-lyase: Btoyo_1891.
- L-Selenomethionine <=> Selenomethionyl-tRNA(Met). ATP + L-Selenomethionine + tRNA(Met) <=> AMP + Diphosphate + Selenomethionyl-tRNA(Met) (R04773, EC 6.1.1.10). Catalysed by methionyl-tRNA synthetase: Btoyo_2269, Btoyo_2733.
- L-Selenocysteine <=> L-Selenocystathionine. O-Succinyl-L-homoserine + L-Selenocysteine <=> L-Selenocystathionine + Succinate (R04946, EC 2.5.1.48). Catalysed by cystathionine gamma-synthase: Btoyo_1499.
- 2',3'-Cyclic GMP <=> Guanosine 3'-phosphate. 2',3'-Cyclic GMP + H2O <=> Guanosine 3'-phosphate (R05135, EC 3.1.4.16). Catalysed by 2',3'-cyclic-nucleotide 2'-phosphodiesterase / 3'-nucleotidase: Btoyo_0030, Btoyo_0892, Btoyo_1368; 2',3'-cyclic-nucleotide 2'-phosphodiesterase: Btoyo_1012.
- Guanosine 3'-phosphate <=> Guanosine. Guanosine 3'-phosphate + H2O <=> Guanosine + Orthophosphate (R02148, EC 3.1.3.6). Catalysed by 2',3'-cyclic-nucleotide 2'-phosphodiesterase / 3'-nucleotidase: Btoyo_0030, Btoyo_0892, Btoyo_1368.
- trans-3-Chloroacrylic acid <=> trans-3-Chloroallyl aldehyde. trans-3-Chloroallyl aldehyde + H2O <=> trans-3-Chloroacrylic acid + 2 H+ (R05237, EC 1.2.1.3). Catalysed by aldehyde dehydrogenase (NAD+): Btoyo_0116, Btoyo_0767, Btoyo_3622, Btoyo_3925.
- trans-3-Chloroallyl aldehyde <=> trans-3-Chloro-2-propene-1-ol. trans-3-Chloro-2-propene-1-ol + NAD+ <=> trans-3-Chloroallyl aldehyde + NADH + H+ (R05233, EC 1.1.1.1). Catalysed by alcohol dehydrogenase: Btoyo_0721, Btoyo_4810; acetaldehyde dehydrogenase / alcohol dehydrogenase: Alcohol dehydrogenase; alcohol dehydrogenase, propanol-preferring: Btoyo_4848.
- cis-3-Chloroacrylic acid <=> cis-3-Chloroallyl aldehyde. cis-3-Chloroallyl aldehyde + H2O <=> cis-3-Chloroacrylic acid + 2 H+ (R05238, EC 1.2.1.3). Catalysed by aldehyde dehydrogenase (NAD+): Btoyo_0116, Btoyo_0767, Btoyo_3622, Btoyo_3925.
- cis-3-Chloroallyl aldehyde <=> cis-3-Chloro-2-propene-1-ol. cis-3-Chloro-2-propene-1-ol + NAD+ <=> cis-3-Chloroallyl aldehyde + NADH + H+ (R05234, EC 1.1.1.1). Catalysed by alcohol dehydrogenase: Btoyo_0721, Btoyo_4810; acetaldehyde dehydrogenase / alcohol dehydrogenase: Alcohol dehydrogenase; alcohol dehydrogenase, propanol-preferring: Btoyo_4848.
- Chloroacetic acid <=> Chloroacetaldehyde. Chloroacetaldehyde + NAD+ + H2O <=> Chloroacetic acid + NADH + H+ (R05286, EC 1.2.1.3). Catalysed by aldehyde dehydrogenase (NAD+): Btoyo_0116, Btoyo_0767, Btoyo_3622, Btoyo_3925.
- Chloroacetic acid <=> Glycolate. Chloroacetic acid + H2O <=> Glycolate + Hydrochloric acid (R05287, EC 3.8.1.2). Catalysed by 2-haloacid dehalogenase: Btoyo_0563, Btoyo_2604.
- 4-Chlorocatechol <=> 5-Chloro-2-hydroxymuconic semialdehyde. 4-Chlorocatechol + Oxygen <=> 5-Chloro-2-hydroxymuconic semialdehyde (R05406, EC 1.13.11.2). Catalysed by catechol 2,3-dioxygenase: Btoyo_0746, Btoyo_1597.
- (R)-Lipoate <=> Lipoyl-AMP. ATP + (R)-Lipoate <=> Diphosphate + Lipoyl-AMP (R07770, EC 6.3.1.20). Catalysed by lipoate---protein ligase: Btoyo_3747.
- Linamarin <=> Acetone cyanohydrin. Linamarin + H2O <=> Acetone cyanohydrin + beta-D-Glucose (R10040, EC 3.2.1.21). Catalysed by beta-glucosidase: Btoyo_0271.
- Maltose 6'-phosphate <=> Maltose. Maltose 6'-phosphate + H2O <=> Maltose + Orthophosphate (R10486, EC 3.1.3.90). Catalysed by maltose 6'-phosphate phosphatase: Btoyo_3095.
- (S)-2-Aminobutanoate <=> 2-Oxobutanoate. (S)-2-Aminobutanoate + 2-Oxoglutarate <=> 2-Oxobutanoate + L-Glutamate (R10991, EC 2.6.1.42). Catalysed by branched-chain amino acid aminotransferase: Btoyo_4038, Btoyo_4406.
- (R)-Lipoate <=> Enzyme N6-(lipoyl)lysine. ATP + (R)-Lipoate + [Lipoyl-carrier protein]-L-lysine <=> Protein N6-(lipoyl)lysine + AMP + Diphosphate (R11143, EC 6.3.1.20). Catalysed by lipoate---protein ligase: Btoyo_3747.
- Isomaltose <=> D-Glucose. Isomaltose + H2O <=> alpha-D-Glucose + D-Glucose (R01718, EC 3.2.1.10). Catalysed by oligo-1,6-glucosidase: Btoyo_1258.
- Acyl-[acyl-carrier protein] <=> Acyl phosphate. Acyl-[acyl-carrier protein] + Orthophosphate <=> Acyl phosphate + Acyl-carrier protein (R12240, EC 2.3.1.274). Catalysed by phosphate acyltransferase: Btoyo_1090.
- (R)-Lipoate <=> Lipoylprotein. ATP + (R)-Lipoate + Glycine cleavage system H <=> Lipoylprotein + AMP + Diphosphate (R12433, EC 6.3.1.20). Catalysed by lipoate---protein ligase: Btoyo_3747.
- Dihydrolipoate <=> Dihydrolipoyl-AMP. ATP + Dihydrolipoate <=> Dihydrolipoyl-AMP + Diphosphate (R12434). Catalysed by lipoate---protein ligase: Btoyo_3747.
- Daidzin <=> Daidzein. Daidzin + H2O <=> Daidzein + beta-D-Glucose (R13051, EC 3.2.1.21). Catalysed by beta-glucosidase: Btoyo_0271.
- Acyl-[acyl-carrier protein] + Malonyl-[acyl-carrier protein] <=> 3-Oxoacyl-[acyl-carrier protein] + CO2 + Acyl-carrier protein (R02768, EC 2.3.1.179). Catalysed by 3-oxoacyl-[acyl-carrier-protein] synthase II: Btoyo_3815.

Other genes on the map:
- Btoyo_2515: ATP synthase A chain [K02108]
- Btoyo_2513: ATP synthase B chain [K02109]
- Btoyo_2514: ATP synthase C chain [K02110]
- Btoyo_2511: ATP synthase alpha chain [K02111; EC 7.1.2.2, 7.2.2.1]
- Btoyo_2509: ATP synthase beta chain [K02112; EC 7.1.2.2, 7.2.2.1]
- Btoyo_2512: ATP synthase delta chain [K02113]
- Btoyo_2508: ATP synthase epsilon chain [K02114]
- Btoyo_2510: ATP synthase gamma chain [K02115]
- Btoyo_1189: Cytochrome c oxidase polypeptide I [K02274; EC 7.1.1.9]
- Btoyo_1190: Cytochrome c oxidase polypeptide II [K02275; EC 7.1.1.9]
- Btoyo_1188: Cytochrome c oxidase polypeptide III [K02276; EC 7.1.1.9]
- Btoyo_1187: Cytochrome c oxidase, subunit IV [K02277; EC 7.1.1.9]
- Btoyo_1299: Glucosamine-6-phosphate deaminase [K02564; EC 3.5.99.6]
- Btoyo_2171: NADH dehydrogenase [K03885; EC 1.6.5.9]
- Btoyo_2301: NADH dehydrogenase [K03885; EC 1.6.5.9]
- Btoyo_4159: Menaquinone-cytochrome C reductase iron-sulfur subunit [K03886; EC 7.1.1.8]
- Btoyo_4160: Menaquinone-cytochrome c reductase, cytochrome B subunit [K03887; EC 7.1.1.8]
- Btoyo_4161: Menaquinone-cytochrome C oxidoreductase, cytochrome C subunit [K03888; EC 7.1.1.8]
- Btoyo_4188: Multimodular transpeptidase-transglycosylase (PBP1) [K05366; EC 2.4.99.28, 3.4.16.4]
- Btoyo_4911: Multimodular transpeptidase-transglycosylase [K05366; EC 2.4.99.28, 3.4.16.4]
- Btoyo_1321: D-alanyl-D-alanine carboxypeptidase [K07258; EC 3.4.16.4]
- Btoyo_2245: D-alanyl-D-alanine carboxypeptidase [K07258; EC 3.4.16.4]
- Btoyo_2585: D-alanyl-D-alanine carboxypeptidase [K07258; EC 3.4.16.4]
- Btoyo_2702: D-alanyl-D-alanine carboxypeptidase [K07258; EC 3.4.16.4]
- Btoyo_3917: D-alanyl-D-alanine carboxypeptidase [K07258; EC 3.4.16.4]
- Btoyo_4108: D-alanyl-D-alanine carboxypeptidase [K07258; EC 3.4.16.4]
- Btoyo_4524: D-alanyl-D-alanine carboxypeptidase [K07258; EC 3.4.16.4]
- Btoyo_0516: D-alanyl-D-alanine carboxypeptidase [K07260; EC 3.4.17.14]
- Btoyo_0736: D-alanyl-D-alanine carboxypeptidase [K07260; EC 3.4.17.14]
- Btoyo_1751: D-alanyl-D-alanine carboxypeptidase [K07260; EC 3.4.17.14]
- Btoyo_2091: D-alanyl-D-alanine carboxypeptidase [K07260; EC 3.4.17.14]
- Btoyo_4624: D-alanyl-D-alanine carboxypeptidase [K07260; EC 3.4.17.14]
- Btoyo_1160: Cell division protein FtsI [Peptidoglycan synthetase] / Stage V sporulation protein D (Sporulation-specific penicillin-binding protein) [K08384]
- Btoyo_1161: Penicillin-binding protein 2B [K08724]
- Btoyo_3729: Multimodular transpeptidase-transglycosylase [K12555; EC 2.4.99.28, 3.4.16.4]
- Btoyo_4095: Multimodular transpeptidase-transglycosylase [K12555; EC 2.4.99.28, 3.4.16.4]
- Btoyo_2571: Multimodular transpeptidase-transglycosylase [K21464; EC 2.4.99.28, 3.4.16.4]
- Btoyo_0357: Penicillin-binding protein [K21465]
- Btoyo_1515: Cell division protein FtsI [Peptidoglycan synthetase] / Transpeptidase, Penicillin binding protein transpeptidase domain protein [K21465]
- Btoyo_4555: Acyl carrier protein associated with anthrachelin biosynthesis [K24111]

This pathway is Metabolic pathways - Bacillus toyonensis.
KEGG pathway bty01100

Modules complete in this genome:
- Lysine biosynthesis, DAP aminotransferase pathway, aspartate => lysine (M00527)
- Valine/isoleucine biosynthesis, pyruvate => valine / 2-oxobutanoate => isoleucine (M00019)
- Cysteine biosynthesis, serine => cysteine (M00021)
- Shikimate pathway, phosphoenolpyruvate + erythrose-4P => chorismate (M00022)
- Tryptophan biosynthesis, chorismate => tryptophan (M00023)
- Riboflavin biosynthesis, plants and bacteria, GTP => riboflavin/FMN/FAD (M00125)
- Tetrahydrofolate biosynthesis, GTP => THF (M00126)
- C10-C20 isoprenoid biosynthesis, bacteria (M00364)
- Histidine biosynthesis, PRPP => histidine (M00026)
- Ornithine biosynthesis, glutamate => ornithine (M00028)
- De novo purine biosynthesis, PRPP + glutamine => IMP (M00048)
- Adenine ribonucleotide biosynthesis, IMP => ADP,ATP (M00049)
- Guanine ribonucleotide biosynthesis, IMP => GDP,GTP (M00050)
- Pyrimidine ribonucleotide biosynthesis, UMP => UDP/UTP,CDP/CTP (M00052)
- Deoxyribonucleotide biosynthesis, ADP/GDP/CDP/UDP => dATP/dGTP/dCTP/dUTP (M00053)
- Methionine salvage pathway (M00034)
- beta-Oxidation, acyl-CoA synthesis (M00086)
- Polyamine biosynthesis, arginine => agmatine => putrescine => spermidine (M00133)
- C1-unit interconversion, prokaryotes (M00140)
- Histidine degradation, histidine => N-formiminoglutamate => glutamate (M00045)
- Citrate cycle, first carbon oxidation, oxaloacetate => 2-oxoglutarate (M00010)
- Citrate cycle, second carbon oxidation, 2-oxoglutarate => oxaloacetate (M00011)
- Glyoxylate cycle (M00012)
- Glycolysis, core module involving three-carbon compounds (M00002)
- Gluconeogenesis, oxaloacetate => fructose-6P (M00003)
- Pentose phosphate pathway (Pentose phosphate cycle) (M00004)
- PRPP biosynthesis, ribose-5P => PRPP (M00005)
- Pentose phosphate pathway, oxidative phase, glucose-6P => ribulose-5P (M00006)
- Glycolysis (Embden-Meyerhof pathway), glucose => pyruvate (M00001)
- NAD biosynthesis, aspartate => quinolinate => NAD (M00115)
- Menaquinone biosynthesis, chorismate (+ polyprenyl-PP) => menaquinol (M00116)
- Pantothenate biosynthesis, valine/L-aspartate => pantothenate (M00119)
- Lysine biosynthesis, acetyl-DAP pathway, aspartate => lysine (M00525)
- Pentose phosphate pathway, non-oxidative phase, fructose-6P => ribose-5P (M00007)
- Citrate cycle (TCA cycle, Krebs cycle) (M00009)
- Proline biosynthesis, glutamate => proline (M00015)
- Methionine biosynthesis, aspartate => homoserine => methionine (M00017)
- Threonine biosynthesis, aspartate => homoserine => threonine (M00018)
- Coenzyme A biosynthesis, pantothenate => CoA (M00120)
- Biotin biosynthesis, pimeloyl-ACP/CoA => biotin (M00123)
- C5 isoprenoid biosynthesis, non-mevalonate pathway (M00096)
- Cytochrome bc1 complex respiratory unit (M00151)
- Cytochrome c oxidase, prokaryotes (M00155)
- UDP-Glc biosynthesis, Glc => UDP-Glc (M00549)
- Glycine cleavage system (M00621)
- Cytochrome aa3-600 menaquinol oxidase (M00416)
- Isoleucine biosynthesis, threonine => 2-oxobutanoate => isoleucine (M00570)
- Pimeloyl-ACP biosynthesis, BioC-BioH pathway, malonyl-ACP => pimeloyl-ACP (M00572)
- F-type ATPase, prokaryotes and chloroplasts (M00157)
- Phosphate acetyltransferase-acetate kinase pathway, acetyl-CoA => acetate (M00579)
- Leucine biosynthesis, 2-oxoisovalerate => 2-oxoisocaproate (M00432)
- Fatty acid biosynthesis, initiation (M00082)
- Fatty acid biosynthesis, elongation (M00083)
- Pyruvate oxidation, pyruvate => acetyl-CoA (M00307)
- Cysteine biosynthesis, methionine => cysteine (M00609)
- Phosphatidylethanolamine (PE) biosynthesis, PA => PS => PE (M00093)
- Arginine biosynthesis, ornithine => arginine (M00844)
- Siroheme biosynthesis, glutamyl-tRNA => siroheme (M00846)
- dTDP-L-Rha biosynthesis, Glc-1P => dTDP-L-Rha (M00793)
- Glycogen biosynthesis, glucose-1P => glycogen/starch (M00854)
- Lipoic acid biosynthesis, animals and bacteria, octanoyl-ACP => dihydrolipoyl-H => dihydrolipoyl-E2 (M00883)
- Molybdenum cofactor biosynthesis, GTP => molybdenum cofactor (M00880)
- Proline degradation, proline => glutamate (M00970)
- Proline metabolism (M00972)
- Heme biosynthesis, bacteria, glutamyl-tRNA => coproporphyrin III => heme (M00926)
- UDP-GlcNAc biosynthesis, prokaryotes, Fru-6P => UDP-GlcNAc (M00909)
- Pyridoxal phosphate biosynthesis, R5P + glyceraldehyde-3P + glutamine => pyridoxal-P (M00916)
- Thiamine salvage pathway, HMP/HET => TMP (M00899)
- UDP-MurNAc biosynthesis, Fru-6P => UDP-MurNAc (M00995)
- PreQ1 biosynthesis, GTP => 7-Aminomethyl-7-deazaguanine (M00988)
- UDP-QuiNAc biosynthesis, UDP-GlcNAc => UDP-QuiNAc (M01009)
- UDP-ManNAcA biosynthesis, UDP-GlcNAc => UDP-ManNAcA (M01014)
- Petrobactin biosynthesis, spermidine => petrobactin (M01060)
- Methylcitrate cycle (M00982)
- UDP-XylNAc biosynthesis, UDP-GlcNAc => UDP-XylNAc (M01005)

Related pathways:
- Glycolysis / Gluconeogenesis; Citrate cycle (TCA cycle); Pentose phosphate pathway; Pentose and glucuronate interconversions; Fructose and mannose metabolism; Galactose metabolism; Ascorbate and aldarate metabolism; Fatty acid biosynthesis; Fatty acid degradation; Ubiquinone and other terpenoid-quinone biosynthesis; Oxidative phosphorylation; Arginine biosynthesis; Purine metabolism; Pyrimidine metabolism; Alanine, aspartate and glutamate metabolism; Glycine, serine and threonine metabolism; Monobactam biosynthesis; Cysteine and methionine metabolism; Valine, leucine and isoleucine degradation; Valine, leucine and isoleucine biosynthesis; Lysine biosynthesis; Lysine degradation; Penicillin and cephalosporin biosynthesis; Arginine and proline metabolism; Carbapenem biosynthesis; Histidine metabolism; Tyrosine metabolism; Phenylalanine metabolism; Chlorocyclohexane and chlorobenzene degradation; Benzoate degradation; Tryptophan metabolism; Phenylalanine, tyrosine and tryptophan biosynthesis; Novobiocin biosynthesis; beta-Alanine metabolism; Taurine and hypotaurine metabolism; Phosphonate and phosphinate metabolism; Selenocompound metabolism; Cyanoamino acid metabolism; D-Amino acid metabolism; Glutathione metabolism; Starch and sucrose metabolism; Amino sugar and nucleotide sugar metabolism; Streptomycin biosynthesis; Polyketide sugar unit biosynthesis; Acarbose and validamycin biosynthesis; O-Antigen nucleotide sugar biosynthesis; O-Antigen repeat unit biosynthesis; Exopolysaccharide biosynthesis; Peptidoglycan biosynthesis; Teichoic acid biosynthesis; Glycerolipid metabolism; Inositol phosphate metabolism; Glycerophospholipid metabolism; alpha-Linolenic acid metabolism; Pyruvate metabolism; Xylene degradation; Chloroalkane and chloroalkene degradation; Naphthalene degradation; Aminobenzoate degradation; Glyoxylate and dicarboxylate metabolism; Nitrotoluene degradation; Propanoate metabolism; Styrene degradation; Butanoate metabolism; C5-Branched dibasic acid metabolism; One carbon pool by folate; Methane metabolism; Thiamine metabolism; Riboflavin metabolism; Vitamin B6 metabolism; Nicotinate and nicotinamide metabolism; Pantothenate and CoA biosynthesis; Biotin metabolism; Lipoic acid metabolism; Folate biosynthesis; Porphyrin metabolism; Terpenoid backbone biosynthesis; Pinene, camphor and geraniol degradation; Nitrogen metabolism; Sulfur metabolism; Degradation of flavonoids; Biosynthesis of various antibiotics; Biosynthesis of various plant secondary metabolites; Biosynthesis of siderophore group nonribosomal peptides
